Fatty acid oxidation in Homo sapiens (part 1 of 3)
Subsystem of SR (SysBioChalmers/EnzymeConstrained_humanModels), a genome-scale metabolic model of Homo sapiens. It holds 375 reactions and 57 genes.

1. Transport into the Mitochondria (Carnitine)
   ocosatetraenoylcarnitine [cytosol] <-> ocosatetraenoylcarnitine [mitochondria]
   Genes: SLC25A20

2. Aldehyde Dehydrogenase (Pristanal, NAD)
   H2O + NAD+ + 2(S)-pristanal -> 2 H+ + NADH + pristanic acid  (cytosol)
   Genes: ALDH3A2
   Evidence: PMID 11591435, 8528251

3. Fatty-Acid- Coenzyme A Ligase, EC 6.2.1.3
   ATP + CoA + pristanic acid -> AMP + PPi + Pristanoyl Coenzyme A  (cytosol)
   Genes: SLC27A2
   Evidence: PMID 11591435

4. Transport into the Mitochondria (Carnitine)
   eicosanoylcarnitine [cytosol] <-> eicosanoylcarnitine [mitochondria]
   Genes: SLC25A20

5. C160 Transport into the Mitochondria
   L-palmitoylcarnitine [cytosol] <-> L-palmitoylcarnitine [mitochondria]
   Genes: SLC25A20
   Evidence: PMID 14598172

6. C161 Transport into the Mitochondria, EC 2.3.1.21
   palmitoleoyl-carnitine [cytosol] <-> palmitoleoyl-carnitine [mitochondria]
   Genes: SLC25A20

7. C180 Transport into the Mitochondria
   stearoylcarnitine [cytosol] <-> stearoylcarnitine [mitochondria]
   Genes: SLC25A20
   Evidence: PMID 14598172

8. Transport of Octadecenoyl Coenzyme A into Mitochondrial Matrix, EC 2.3.1.21
   L-carnitine + oleoyl-CoA <-> CoA + octadecenoylcarnitine(5)  (cytosol)
   Genes: CPT1A or CPT1B
   Evidence: PMID 1988962

9. C181 Transport into the Mitochondria, EC 2.3.1.21
   octadecenoylcarnitine(5) [cytosol] <-> octadecenoylcarnitine(5) [mitochondria]
   Genes: SLC25A20
   Evidence: PMID 14598172

10. Transport of Octadecenoyl Coenzyme A into Mitochondrial Matrix, EC 2.3.1.21
   CoA + octadecenoylcarnitine(5) <-> L-carnitine + oleoyl-CoA  (mitochondria)
   Genes: CPT2
   Evidence: PMID 1528846, 1988962

11. C161 Transport into the Mitochondria, EC 2.3.1.21
   CoA + hexadecenoylcarnitine(9) <-> (2E)-hexadecenoyl-CoA + L-carnitine  (mitochondria)
   Genes: CPT2

12. Beta Oxidation Fatty Acid, EC 4.2.1.74
   (2E)-hexadecenoyl-CoA + 4 CoA + 3 FAD + 4 H2O + 4 NAD+ -> 4 acetyl-CoA + 3 FADH2 + 4 H+ + 4 NADH + octanoyl-CoA  (mitochondria)
   Genes: ACADM or ACADS

13. Acetyl Coenzyme A C-Acyltransferase, EC 2.3.1.16
   CoA + 3-Oxo-Cis-8-Tetradecenoyl Coenzyme A <-> acetyl-CoA + Cis-6-Dodecenoyl Coenzyme A  (mitochondria)
   Genes: HADHA or HADHB or ACAA2
   Evidence: PMID 10407780, 7775433

14. Acyl Coenzyme A Oxidase, EC 1.3.3.6
   O2 + Cis-6-Dodecenoyl Coenzyme A -> H2O2 + trans,cis-lauro-2,6-dienoyl-CoA  (mitochondria)
   Genes: ACOX1
   Evidence: PMID 11356164, 7775433

15. Beta Oxidation of Med/Long Chain Fatty Acid, EC 1.3.99.3
   3 CoA + 3 FAD + 3 H2O + 3 NAD+ + octanoyl-CoA -> 4 acetyl-CoA + 3 FADH2 + 3 H+ + 3 NADH  (mitochondria)
   Genes: ACADM or ACADS
   Evidence: PMID 2565344, 3035565

16. Trans-Oct-2-Enoyl Coenzyme A Reductase, EC 1.3.1.38
   NADP+ + octanoyl-CoA <-> (2E)-octenoyl-CoA + H+ + NADPH  (mitochondria)
   Genes: PECR or MECR
   Evidence: PMID 12654921

17. Acyl-CoA Oxidase, EC 1.3.3.6
   octanoyl-CoA + ubiquinone -> (2E)-octenoyl-CoA + ubiquinol  (mitochondria)
   Genes: ACOX3 or ACOX1
   Evidence: PMID 17603022, 1774065, 3597357, 6240978, 7876265

18. Fatty Acid Beta Oxidation (C8->C6), Mitochondrial
   CoA + FAD + H2O + NAD+ + octanoyl-CoA -> acetyl-CoA + FADH2 + H+ + hexanoyl-CoA + NADH  (mitochondria)
   Genes: ACADM and ECHS1 and HADH and ACAA2
   Evidence: PMID 20195903, 20490924

19. Trans-Hex-2-Enoyl Coenzyme A Reductase, EC 1.3.1.38
   (2E)-hexenoyl-CoA + H+ + NADPH <-> hexanoyl-CoA + NADP+  (mitochondria)
   Genes: PECR or MECR
   Evidence: PMID 12654921

20. Acyl-CoA Oxidase, EC 1.3.3.6
   hexanoyl-CoA + ubiquinone -> (2E)-hexenoyl-CoA + ubiquinol  (mitochondria)
   Genes: ACOX3 or ACOX1
   Evidence: PMID 17603022, 1774065, 3597357, 6240978, 7876265

21. Fatty Acid Beta Oxidation (C6:1->C4:0), Mitochondrial
   (2E)-hexenoyl-CoA + CoA + H2O + NAD+ -> acetyl-CoA + butyryl-CoA + H+ + NADH  (mitochondria)
   Genes: ECHS1 and HADH and ACAA2
   Evidence: PMID 20195903, 20490924

22. Fatty Acid Beta Oxidation (C4->C2), Mitochondrial
   butyryl-CoA + CoA + FAD + H2O + NAD+ -> 2 acetyl-CoA + FADH2 + H+ + NADH  (mitochondria)
   Genes: ACADS and ECHS1 and HADH and ACAA2
   Evidence: PMID 20195903, 20490924

23. Fatty Acid Beta Oxidation (C6->C4), Mitochondrial
   CoA + FAD + H2O + hexanoyl-CoA + NAD+ -> acetyl-CoA + butyryl-CoA + FADH2 + H+ + NADH  (mitochondria)
   Genes: ACADM and ECHS1 and HADH and ACAA2
   Evidence: PMID 20195903, 20490924

24. Trans-Hexadec-2-Enoyl Coenzyme A Reductase, EC 1.3.1.38
   NADP+ + palmitoyl-CoA <-> (2E)-hexadecenoyl-CoA + H+ + NADPH  (mitochondria)
   Genes: PECR or MECR
   Evidence: PMID 12654921

25. Carnitine Transferase, EC 2.6.1.1
   (9E)-octadecenoylcarnitine + CoA <-> (2E)-octadecenoyl-CoA + L-carnitine  (mitochondria)
   Genes: CPT2

26. Beta Oxidation Fatty Acid, EC 4.2.1.74
   (2E)-octadecenoyl-CoA + 5 CoA + 4 FAD + 5 H2O + 5 NAD+ -> 5 acetyl-CoA + 4 FADH2 + 5 H+ + 5 NADH + octanoyl-CoA  (mitochondria)
   Genes: ACADM or ACADS

27. Carnitine Transferase
   CoA + Alpha-Linolenyl Carnitine <-> L-carnitine + linolenoyl-CoA  (mitochondria)
   Genes: CPT2

28. Carnitine Transferase
   CoA + (9Z,12Z,15Z,18Z,21Z)-tetracosapentaenoylcarnitine <-> L-carnitine + (9Z,12Z,15Z,18Z,21Z)-tetracosapentaenoyl-CoA  (mitochondria)
   Genes: CPT2

29. Carnitine Transferase
   CoA + (6Z,9Z,12Z,15Z,18Z)-tetracosapentaenoylcarnitine <-> L-carnitine + (6Z,9Z,12Z,15Z,18Z)-tetracosapentaenoyl-CoA  (mitochondria)
   Genes: CPT2

30. Carnitine Transferase, EC 3.6.1.15
   CoA + (9Z,12Z,15Z,18Z)-tetracosatetraenoylcarnitine <-> L-carnitine + (9Z,12Z,15Z,18Z)-tetracosatetraenoyl-CoA  (mitochondria)
   Genes: CPT2

31. Transport of 11-Octadecenoyl Carnitine into the Mitochondrial Matrix
   CoA + 11-Octadecenoyl Carnitine <-> L-carnitine + 11-Octadecenoyl Coenzyme A  (mitochondria)
   Genes: CPT2

32. Beta Oxidation Fatty Acid, EC 4.2.1.74
   5 CoA + 4 FAD + 5 H2O + 5 NAD+ + 11-Octadecenoyl Coenzyme A -> 5 acetyl-CoA + 4 FADH2 + 5 H+ + 5 NADH + octanoyl-CoA  (mitochondria)
   Genes: ACADM or ACADS

33. Fatty Acid Beta Oxidation (C18:1->C16:1), Mitochondrial
   CoA + FAD + H2O + NAD+ + 11-Octadecenoyl Coenzyme A -> acetyl-CoA + FADH2 + H+ + NADH + palmitoleoyl-CoA  (mitochondria)
   Genes: ACADVL and HADHA and HADHB
   Evidence: PMID 20195903, 20490924

34. Beta Oxidation Fatty Acid, EC 4.2.1.74
   4 CoA + 3 FAD + 4 H2O + 4 NAD+ + palmitoleoyl-CoA -> 4 acetyl-CoA + 3 FADH2 + 4 H+ + 4 NADH + octanoyl-CoA  (mitochondria)
   Genes: ACADM or ACADS

35. Fatty Acid Beta Oxidation (C16:1->C14:1), Mitochondrial
   CoA + FAD + H2O + NAD+ + palmitoleoyl-CoA -> acetyl-CoA + FADH2 + H+ + NADH + 7-Tetradecenoyl Coenzyme A  (mitochondria)
   Genes: ACADVL and HADHA and HADHB
   Evidence: PMID 20195903, 20490924

36. Fatty Acid Beta Oxidation (C14:1->C12:1), Mitochondrial
   CoA + FAD + H2O + NAD+ + 7-Tetradecenoyl Coenzyme A -> acetyl-CoA + FADH2 + H+ + NADH + 5-Dodecenoyl Coenzyme A  (mitochondria)
   Genes: ACADVL and HADHA and HADHB
   Evidence: PMID 20195903, 20490924

37. Fatty Acid Beta Oxidation (C12:1->C10:1), Mitochondrial
   CoA + FAD + H2O + NAD+ + 5-Dodecenoyl Coenzyme A -> acetyl-CoA + FADH2 + H+ + NADH + trans-3-decenoyl-CoA  (mitochondria)
   Genes: ACADM and ECHS1 and HADH and ACAA2
   Evidence: PMID 20195903, 20490924

38. Fatty Acid Beta Oxidation (C14:1->C14:1Oh), Mitochondrial
   FAD + H2O + 7-Tetradecenoyl Coenzyme A -> FADH2 + 3-Hydroxy Tetradecenoyl-7 Coenzyme A  (mitochondria)
   Genes: ACADVL and HADHA
   Evidence: PMID 21281499

39. Transport of 3-Hydroxytetradecenoyl Coenzyme A from Mitochondria into Cytosol
   3-Hydroxy Tetradecenoyl-7 Coenzyme A [mitochondria] <-> 3-Hydroxy Tetradecenoyl-7 Coenzyme A [cytosol]
   Genes: DBI
   Evidence: PMID 20511713, 11859412, 16908521, 8001684

40. Production of 3-Hydroxytetradecenoyl Carnitine
   L-carnitine + 3-Hydroxy Tetradecenoyl-7 Coenzyme A <-> CoA + 3-Hydroxy Tetradecenoyl-7-Carnitine  (cytosol)
   Genes: CPT1A or CPT1B
   Evidence: PMID 21281499

41. Production of 3-Hydroxyhexadecenoylcoa
   FAD + H2O + palmitoleoyl-CoA -> FADH2 + 3-Hydroxyhexadecenoyl Coenzyme A  (mitochondria)
   Genes: ACADVL and HADHA
   Evidence: PMID 9510849

42. Transport of 3-Hydroxyhexadecenoylcoa from Mitochondria into the Cytosol
   3-Hydroxyhexadecenoyl Coenzyme A [mitochondria] <-> 3-Hydroxyhexadecenoyl Coenzyme A [cytosol]
   Genes: DBI
   Evidence: PMID 20511713, 11859412, 16908521, 8001684

43. Production of 3-Hydroxyhexadecenoylcarnitine
   L-carnitine + 3-Hydroxyhexadecenoyl Coenzyme A <-> CoA + 3-Hydroxyhexadecenoylcarnitine  (cytosol)
   Genes: CPT1A or CPT1B

44. Beta Oxidation of Fatty Acid, EC 4.2.1.74
   5 CoA + 2 FAD + 5 H2O + linolenoyl-CoA + 5 NAD+ -> 5 acetyl-CoA + 2 FADH2 + 5 H+ + 5 NADH + octanoyl-CoA  (mitochondria)
   Genes: ACADM or ACADS

45. Fatty Acid Beta Oxidation (C18:3->C16:3), Mitochondrial
   CoA + FAD + H2O + linolenoyl-CoA + NAD+ -> acetyl-CoA + FADH2 + H+ + NADH + 7,10,13-Hexadecatrienoyl Coenzyme A  (mitochondria)
   Genes: ACADVL and HADHA and HADHB
   Evidence: PMID 20195903, 20490924

46. Fatty Acid Beta Oxidation (C16:3->C14:3), Mitochondrial
   CoA + FAD + H2O + NAD+ + 7,10,13-Hexadecatrienoyl Coenzyme A -> acetyl-CoA + FADH2 + H+ + NADH + 5,8,11-Tetradecatrienoyl Coenzyme A  (mitochondria)
   Genes: ACADVL and HADHA and HADHB
   Evidence: PMID 20195903, 20490924

47. Fatty Acid Beta Oxidation (C14:3->C12:3), Mitochondrial
   CoA + FAD + H2O + NAD+ + 5,8,11-Tetradecatrienoyl Coenzyme A -> acetyl-CoA + FADH2 + H+ + NADH + 3,6,9-Dodecatrienoyl Coenzyme A  (mitochondria)
   Genes: ACADVL and HADHA and HADHB
   Evidence: PMID 20195903, 20490924

48. Isomerization (C12:3), Mitochondrial
   3,6,9-Dodecatrienoyl Coenzyme A -> 2,6,9-Dodecatrienoyl Coenzyme A  (mitochondria)
   Genes: ECI1

49. Fatty Acid Beta Oxidation (C12:3->C10:2), Mitochondrial
   CoA + H2O + NAD+ + 2,6,9-Dodecatrienoyl Coenzyme A -> acetyl-CoA + H+ + NADH + 4,7-Decadienoyl Coenzyme A  (mitochondria)
   Genes: ECHS1 and HADH and ACAA2
   Evidence: PMID 20195903, 20490924

50. Fatty Acid Beta Oxidation (C10:2->C10:3), Mitochondrial
   FAD + 4,7-Decadienoyl Coenzyme A -> FADH2 + 2,4,7-Decatrienoyl Coenzyme A  (mitochondria)
   Genes: ACADM
   Evidence: PMID 15337167

51. Fatty Acid Beta Oxidation (C10:3->C10:2), Mitochondrial
   H+ + NADPH + 2,4,7-Decatrienoyl Coenzyme A -> NADP+ + 3,7-Decadienoyl Coenzyme A  (mitochondria)
   Genes: DECR1
   Evidence: PMID 7818482

52. Isomerization (C10:2), Mitochondrial
   3,7-Decadienoyl Coenzyme A -> 2,7-Decadienoyl Coenzyme A  (mitochondria)
   Genes: ECI1

53. Fatty Acid Beta Oxidation (C10:2->C8:1), Mitochondrial
   CoA + H2O + NAD+ + 2,7-Decadienoyl Coenzyme A -> acetyl-CoA + H+ + NADH + 5-Octenoyl Coenzyme A  (mitochondria)
   Genes: ECHS1 and HADH and ACAA2
   Evidence: PMID 20195903, 20490924

54. Fatty Acid Beta Oxidation (C8:1->C6:1), Mitochondrial
   CoA + FAD + H2O + NAD+ + 5-Octenoyl Coenzyme A -> acetyl-CoA + FADH2 + H+ + NADH + 3-Hexenoyl Coenzyme A  (mitochondria)
   Genes: ACADM and ECHS1 and HADH and ACAA2
   Evidence: PMID 20195903, 20490924

55. Isomerization (C6:1), Mitochondrial
   3-Hexenoyl Coenzyme A -> (2E)-hexenoyl-CoA  (mitochondria)
   Genes: ECI1

56. Hydrolysis of 7, 10, 13-Hexadecatrienoylcoa to 7, 10, 13-Hexadecatrienoic Acid, EC 3.1.2.2
   H2O + 7,10,13-Hexadecatrienoyl Coenzyme A -> CoA + H+ + (Z,Z,Z)-7,10,13-Hexadecatrienoic Acid  (mitochondria)
   Genes: ACOT7 or ACOT8 or ACOT13 or ACOT2
   Evidence: PMID 11755680

57. Beta Oxidation Fatty Acid, EC 4.2.1.74
   5 CoA + 4 FAD + 5 H2O + 5 NAD+ + oleoyl-CoA -> 5 acetyl-CoA + 4 FADH2 + 5 H+ + 5 NADH + octanoyl-CoA  (mitochondria)
   Genes: ACADM or ACADS

58. Arachidonic Acid Transport into the Mitochondria
   arachidonyl-carnitine [cytosol] <-> arachidonyl-carnitine [mitochondria]
   Genes: SLC25A20
   Evidence: PMID 14598172

59. Transport into the Mitochondria (Carnitine)
   (7Z,10Z,13Z,16Z,19Z)-docosapentaenoylcarnitine [cytosol] <-> (7Z,10Z,13Z,16Z,19Z)-docosapentaenoylcarnitine [mitochondria]
   Genes: SLC25A20

60. Transport into the Mitochondria (Carnitine), EC 3.5.4.12
   (4Z,7Z,10Z,13Z,16Z)-docosapentaenoylcarnitine [cytosol] <-> (4Z,7Z,10Z,13Z,16Z)-docosapentaenoylcarnitine [mitochondria]
   Genes: SLC25A20

61. Transport into the Mitochondria (Carnitine)
   eicosatrienoylcarnitine [cytosol] <-> eicosatrienoylcarnitine [mitochondria]
   Genes: SLC25A20

62. Transport of 8Z,11Z,14Z,17Z-Eicosatetraenoylcarnitine, Mitochondrial
   (8Z,11Z,14Z,17Z)-eicosatetraenoylcarnitine [cytosol] <-> (8Z,11Z,14Z,17Z)-eicosatetraenoylcarnitine [mitochondria]
   Genes: SLC25A20

63. Fatty-Acid- Coenzyme A Ligase, EC 6.2.1.3
   ATP + CoA + elaidate <-> (2E)-octadecenoyl-CoA + AMP + PPi  (cytosol)
   Genes: ACSL1
   Evidence: PMID 15292367

64. Carnitine O-Palmitoyltransferase, EC 2.3.1.21
   (2E)-octadecenoyl-CoA + L-carnitine <-> (9E)-octadecenoylcarnitine + CoA  (cytosol)
   Genes: CPT1A or CPT1B

65. Transport of (9E)-Octadecenoylcarnitine, Mitochondrial, EC 2.3.1.21
   (9E)-octadecenoylcarnitine [cytosol] <-> (9E)-octadecenoylcarnitine [mitochondria]
   Genes: SLC25A20

66. Fatty-Acid- Coenzyme A Ligase, EC 6.2.1.3
   ATP + CoA + Phytanate <-> AMP + phytanoyl-CoA + PPi  (cytosol)
   Genes: SLC27A2

67. Beta Oxidation of Long Chain Fatty Acid (Odd Chain), EC 1.3.99.3
   7 CoA + 7 FAD + 7 H2O + heptadecanoyl-CoA + 7 NAD+ -> 7 acetyl-CoA + 7 FADH2 + 7 H+ + 7 NADH + propanoyl-CoA  (mitochondria)
   Genes: ACADM
   Evidence: PMID 2565344

68. Beta Oxidation of Fatty Acid, EC 4.2.1.74
   5 CoA + 3 FAD + 5 H2O + linoleoyl-CoA + 5 NAD+ -> 5 acetyl-CoA + 3 FADH2 + 5 H+ + 5 NADH + octanoyl-CoA  (mitochondria)
   Genes: ACADM or ACADS

69. Beta Oxidation of Fatty Acid, EC 4.2.1.74
   (6Z,9Z)-octadecadienoyl-CoA + 5 CoA + 3 FAD + 5 H2O + 5 NAD+ -> 5 acetyl-CoA + 3 FADH2 + 5 H+ + 5 NADH + octanoyl-CoA  (mitochondria)
   Genes: ACADM or ACADS

70. Beta Oxidation of Long Chain Fatty Acid, EC 4.2.1.74
   CoA + eicosanoyl-CoA + FAD + H2O + NAD+ -> acetyl-CoA + FADH2 + H+ + NADH + stearoyl-CoA  (mitochondria)
   Genes: ACADM or ACADS

71. Beta Oxidation of Long Chain Fatty Acid, EC 1.3.99.3
   CoA + FAD + H2O + NAD+ + stearoyl-CoA -> acetyl-CoA + FADH2 + H+ + NADH + palmitoyl-CoA  (mitochondria)
   Genes: ACADM or ACADS
   Evidence: PMID 2565344, 3035565

72. Beta Oxidation of Long Chain Fatty Acid, EC 1.3.99.3
   7 CoA + 7 FAD + 7 H2O + 7 NAD+ + palmitoyl-CoA -> 8 acetyl-CoA + 7 FADH2 + 7 H+ + 7 NADH  (mitochondria)
   Genes: ACADM or ACADS
   Evidence: PMID 2565344, 3035565

73. Beta Oxidation of Long Chain Fatty Acid, EC 4.2.1.74
   4 CoA + 4 FAD + 4 H2O + 4 NAD+ + palmitoyl-CoA -> 4 acetyl-CoA + 4 FADH2 + 4 H+ + 4 NADH + octanoyl-CoA  (mitochondria)
   Genes: ACADM or ACADS

74. Palmitoyl Coenzyme A:Oxygen 2-Oxidoreductase, EC 1.3.99.3
   palmitoyl-CoA + ubiquinone -> (2E)-hexadecenoyl-CoA + ubiquinol  (mitochondria)
   Genes: ACADVL or ACOX3 or ACADM or ACOX1
   Evidence: PMID 17603022, 1774065, 3597357, 6240978, 7876265

75. Fatty Acid Beta Oxidation (C16->C14), Mitochondrial
   CoA + FAD + H2O + NAD+ + palmitoyl-CoA -> acetyl-CoA + FADH2 + H+ + myristoyl-CoA + NADH  (mitochondria)
   Genes: ACADVL and HADHA and HADHB
   Evidence: PMID 20195903, 20490924

76. Beta Oxidation of Long Chain Fatty Acid, EC 1.3.99.3
   6 CoA + 6 FAD + 6 H2O + myristoyl-CoA + 6 NAD+ -> 7 acetyl-CoA + 6 FADH2 + 6 H+ + 6 NADH  (mitochondria)
   Genes: ACADM or ACADS
   Evidence: PMID 2565344

77. Trans-Tetradec-2-Enoyl Coenzyme A Reductase, EC 1.3.1.38
   myristoyl-CoA + NADP+ <-> (2E)-tetradecenoyl-CoA + H+ + NADPH  (mitochondria)
   Genes: PECR or MECR
   Evidence: PMID 12654921

78. Acyl-CoA Oxidase, EC 1.3.3.6
   myristoyl-CoA + ubiquinone -> (2E)-tetradecenoyl-CoA + ubiquinol  (mitochondria)
   Genes: ACOX3 or ACOX1
   Evidence: PMID 17603022, 1774065, 3597357, 6240978, 7876265

79. Fatty Acid Beta Oxidation (C14->C12), Mitochondrial
   CoA + FAD + H2O + myristoyl-CoA + NAD+ -> acetyl-CoA + FADH2 + H+ + lauroyl-CoA + NADH  (mitochondria)
   Genes: ACADVL and HADHA and HADHB
   Evidence: PMID 20195903, 20490924

80. Trans-Dodec-2-Enoyl Coenzyme A Reductase, EC 1.3.1.38
   lauroyl-CoA + NADP+ <-> (2E)-dodecenoyl-CoA + H+ + NADPH  (mitochondria)
   Genes: PECR or MECR
   Evidence: PMID 12654921

81. Acyl-CoA Oxidase, EC 1.3.3.6
   lauroyl-CoA + ubiquinone -> (2E)-dodecenoyl-CoA + ubiquinol  (mitochondria)
   Genes: ACOX3 or ACOX1
   Evidence: PMID 17603022, 1774065, 3597357, 6240978, 7876265

82. Fatty Acid Beta Oxidation (C12->C10), Mitochondrial
   CoA + FAD + H2O + lauroyl-CoA + NAD+ -> acetyl-CoA + decanoyl-CoA + FADH2 + H+ + NADH  (mitochondria)
   Genes: ACADM and ECHS1 and HADH and ACAA2
   Evidence: PMID 20195903, 20490924

83. Trans-Dec-2-Enoyl Coenzyme A Reductase, EC 1.3.1.38
   decanoyl-CoA + NADP+ <-> (2E)-decenoyl-CoA + H+ + NADPH  (mitochondria)
   Genes: PECR or MECR
   Evidence: PMID 12654921

84. Fatty Acid Beta Oxidation (C10:1->C8), Mitochondrial
   (2E)-decenoyl-CoA + CoA + H2O + NAD+ -> acetyl-CoA + H+ + NADH + octanoyl-CoA  (mitochondria)
   Genes: ECHS1 and HADH and ACAA2
   Evidence: PMID 20195903, 20490924

85. Acyl-CoA Oxidase, EC 1.3.3.6
   decanoyl-CoA + ubiquinone -> (2E)-decenoyl-CoA + ubiquinol  (mitochondria)
   Genes: ACOX3 or ACOX1
   Evidence: PMID 17603022, 1774065, 3597357, 6240978, 7876265

86. Fatty Acid Beta Oxidation (C10->Ohc10), Mitochondrial
   decanoyl-CoA + FAD + H2O -> (S)-hydroxydecanoyl-CoA + FADH2  (mitochondria)
   Genes: ACADM and ECHS1
   Evidence: PMID 1730577, 1912723, 7318031

87. Transport of (S)-3-Hydroxydecanoyl Coenzyme A from Mitochondria into the Cytosol
   (S)-hydroxydecanoyl-CoA [mitochondria] <-> (S)-hydroxydecanoyl-CoA [cytosol]
   Genes: DBI
   Evidence: PMID 20511713, 11859412, 16908521, 8001684

88. Production of 3-Ohdecanoylcarnitinec
   L-carnitine + (S)-hydroxydecanoyl-CoA <-> CoA + 3-Hydroxydecanoylcarnitine  (cytosol)
   Genes: CPT1A or CPT1B

89. Fatty Acid Beta Oxidation (C10->C8), Mitochondrial
   CoA + decanoyl-CoA + FAD + H2O + NAD+ -> acetyl-CoA + FADH2 + H+ + NADH + octanoyl-CoA  (mitochondria)
   Genes: ACADM and ECHS1 and HADH and ACAA2
   Evidence: PMID 20195903, 20490924

90. Fatty Acid Beta Oxidation (C12->Ohc12), Mitochondrial
   FAD + H2O + lauroyl-CoA -> (S)-3-hydroxydodecanoyl-CoA + FADH2  (mitochondria)
   Genes: ACADM and ECHS1
   Evidence: PMID 1730577

91. Transport of (S)-3-Hydroxydodecanoyl Coenzyme A from Mitochondria into the Cytosol
   (S)-3-hydroxydodecanoyl-CoA [mitochondria] <-> (S)-3-hydroxydodecanoyl-CoA [cytosol]
   Genes: DBI
   Evidence: PMID 20511713, 11859412, 16908521, 8001684

92. Production of 3-Ohdodecanoylcarnitinec
   L-carnitine + (S)-3-hydroxydodecanoyl-CoA <-> CoA + 3-Hydroxydodecanoylcarnitine  (cytosol)
   Genes: CPT1A or CPT1B

93. Fatty Acid Beta Oxidation (C14->C14Oh), Mitochondrial
   FAD + H2O + myristoyl-CoA -> (S)-3-hydroxytetradecanoyl-CoA + FADH2  (mitochondria)
   Genes: ACADVL and HADHA
   Evidence: PMID 11427448

94. Transport of (S)-3-Hydroxytetradecanoyl Coenzyme A from Mitochondria into the Cytosol
   (S)-3-hydroxytetradecanoyl-CoA [mitochondria] <-> (S)-3-hydroxytetradecanoyl-CoA [cytosol]
   Genes: DBI
   Evidence: PMID 20511713, 11859412, 16908521, 8001684

95. Production of 3-Hydroxytetradecanoylcarnitine
   L-carnitine + (S)-3-hydroxytetradecanoyl-CoA <-> CoA + 3-Hydroxy-Tetradecanoyl Carnitine  (cytosol)
   Genes: CPT1A or CPT1B

96. Fatty Acid Beta Oxidation (C16->C16Oh), Mitochondrial
   FAD + H2O + palmitoyl-CoA -> FADH2 + 3-Hydroxyhexadecanoyl Coenzyme A  (mitochondria)
   Genes: ACADVL and HADHA
   Evidence: PMID 9510849

97. Transport of 3-Hydroxyhexadecanoylcoa from Mitochondria into the Cytosol
   3-Hydroxyhexadecanoyl Coenzyme A [mitochondria] <-> 3-Hydroxyhexadecanoyl Coenzyme A [cytosol]
   Genes: DBI
   Evidence: PMID 20511713, 11859412, 16908521, 8001684

98. Production of 3-Hydroxyhexadecanoylcarnitinec
   L-carnitine + 3-Hydroxyhexadecanoyl Coenzyme A <-> CoA + 3-Hydroxyhexadecanoylcarnitine  (cytosol)
   Genes: CPT1A or CPT1B

99. Fatty Acid Beta Oxidation (C18->C18Oh), Mitochondrial
   FAD + H2O + stearoyl-CoA -> FADH2 + (S)-3-Hydroxyoctadecanoyl Coenzyme A  (mitochondria)
   Genes: ACADVL and HADHA
   Evidence: PMID 11751554

100. Transport of (S)-3-Hydroxyoctadecanoyl Coenzyme A from Mitochondria into the Cytosol
   (S)-3-Hydroxyoctadecanoyl Coenzyme A [mitochondria] <-> (S)-3-Hydroxyoctadecanoyl Coenzyme A [cytosol]
   Genes: DBI
   Evidence: PMID 20511713, 11859412, 16908521, 8001684

101. Production of 3-Hydroxyoctadecanoylcarnitine
   L-carnitine + (S)-3-Hydroxyoctadecanoyl Coenzyme A <-> CoA + 3-Hydroxyoctadecanoyl Carnitine  (cytosol)
   Genes: CPT1A or CPT1B
   Evidence: PMID 7977144

102. Beta Oxidation of Fatty Acid, EC 4.2.1.74
   CoA + dihomo-gamma-linolenoyl-CoA + FAD + H2O + NAD+ -> acetyl-CoA + FADH2 + gamma-linolenoyl-CoA + H+ + NADH  (mitochondria)
   Genes: ACADM or ACADS

103. Beta Oxidation of Fatty Acid, EC 4.2.1.74
   5 CoA + gamma-linolenoyl-CoA + 5 H2O + 5 NAD+ + 2 O2 -> 5 acetyl-CoA + 5 H+ + 2 H2O2 + 5 NADH + octanoyl-CoA  (mitochondria)
   Genes: ACADM or ACADS

104. Fatty Acid Beta Oxidation (C18:3->C16:3), Mitochondrial
   CoA + FAD + gamma-linolenoyl-CoA + H2O + NAD+ -> acetyl-CoA + FADH2 + H+ + NADH + 4,7,10-Hexadecatrienoyl Coenzyme A  (mitochondria)
   Genes: ACADVL and HADHA and HADHB
   Evidence: PMID 20195903, 20490924

105. Fatty Acid Beta Oxidation (C16:3->C16:4), Mitochondrial
   FAD + 4,7,10-Hexadecatrienoyl Coenzyme A -> FADH2 + 2,4,7,10-Hexadecatetraenoyl Coenzyme A  (mitochondria)
   Genes: ACADVL

106. Fatty Acid Beta Oxidation (C16:4->C16:3), Mitochondrial
   H+ + NADPH + 2,4,7,10-Hexadecatetraenoyl Coenzyme A -> NADP+ + 3,7,10-Hexadecatrienoyl Coenzyme A  (mitochondria)
   Genes: DECR1
   Evidence: PMID 7818482

107. Isomerization (C16:3), Mitochondrial
   3,7,10-Hexadecatrienoyl Coenzyme A -> 2,7,10-Hexadecatrienoyl Coenzyme A  (mitochondria)
   Genes: ECI1

108. Fatty Acid Beta Oxidation (C16:3->C14:2), Mitochondrial
   CoA + H2O + NAD+ + 2,7,10-Hexadecatrienoyl Coenzyme A -> acetyl-CoA + H+ + NADH + 5,8-Tetradecadienoyl Coenzyme A  (mitochondria)
   Genes: HADHA and HADHB
   Evidence: PMID 20195903, 20490924

109. Fatty Acid Beta Oxidation (C14:2->C12:2), Mitochondrial
   CoA + FAD + H2O + NAD+ + 5,8-Tetradecadienoyl Coenzyme A -> acetyl-CoA + FADH2 + H+ + NADH + 3,6-Dodecadienoyl Coenzyme A  (mitochondria)
   Genes: ACADVL and HADHA and HADHB
   Evidence: PMID 20195903, 20490924

110. Isomerization (C12:2), Mitochondrial
   3,6-Dodecadienoyl Coenzyme A -> 2,6-Dodecadienoyl Coenzyme A  (mitochondria)
   Genes: ECI1

111. Fatty Acid Beta Oxidation (C12:2->C10:1), Mitochondrial
   CoA + H2O + NAD+ + 2,6-Dodecadienoyl Coenzyme A -> 4-cis-decenoyl-CoA + acetyl-CoA + H+ + NADH  (mitochondria)
   Genes: ECHS1 and HADH and ACAA2
   Evidence: PMID 20195903, 20490924

112. Acyl Coenzyme A Oxidase, EC 1.3.3.6
   4-cis-decenoyl-CoA + O2 -> 2-trans-4-cis-decadienoyl-CoA + H2O2  (mitochondria)
   Genes: ACOX1
   Evidence: PMID 11356164, 7775433

113. Reduction (C10:2->C10:1), Mitochondrial
   2-trans-4-cis-decadienoyl-CoA + H+ + NADPH -> NADP+ + trans-3-decenoyl-CoA  (mitochondria)
   Genes: DECR1
   Evidence: PMID 7818482

114. Beta Oxidation Fatty Acid, EC 4.2.1.74
   (8Z,11Z,14Z,17Z)-eicosatetraenoyl-CoA + CoA + FAD + H2O + NAD+ -> (6Z,9Z,12Z,15Z)-octadecatetraenoyl-CoA + acetyl-CoA + FADH2 + H+ + NADH  (mitochondria)
   Genes: ACADM or ACADS

115. Beta Oxidation of Fatty Acid, EC 4.2.1.74
   (6Z,9Z,12Z,15Z)-octadecatetraenoyl-CoA + 5 CoA + FAD + 5 H2O + 5 NAD+ -> 5 acetyl-CoA + FADH2 + 5 H+ + 5 NADH + octanoyl-CoA  (mitochondria)
   Genes: ACADM or ACADS

116. Fatty Acid Beta Oxidation (C18:4->C16:4), Mitochondrial
   (6Z,9Z,12Z,15Z)-octadecatetraenoyl-CoA + CoA + FAD + H2O + NAD+ -> acetyl-CoA + FADH2 + H+ + NADH + 4,7,10,13-Hexadecatetraenoyl Coenzyme A  (mitochondria)
   Genes: ACADVL and HADHA and HADHB
   Evidence: PMID 20195903, 20490924

117. Fatty Acid Beta Oxidation (C16:4->C16:5), Mitochondrial
   FAD + 4,7,10,13-Hexadecatetraenoyl Coenzyme A -> FADH2 + 2,4,7,10,13-Hexadecapentaenoyl Coenzyme A  (mitochondria)
   Genes: ACADVL

118. Fatty Acid Beta Oxidation (C16:5->C16:4), Mitochondrial
   H+ + NADPH + 2,4,7,10,13-Hexadecapentaenoyl Coenzyme A -> NADP+ + 3,7,10,13-Hexadecatetraenoyl Coenzyme A  (mitochondria)
   Genes: DECR1
   Evidence: PMID 7818482

119. Isomerization (C16:4), Mitochondrial
   3,7,10,13-Hexadecatetraenoyl Coenzyme A -> 2,7,10,13-Hexadecatetraenoyl Coenzyme A  (mitochondria)
   Genes: ECI1

120. Fatty Acid Beta Oxidation (C16:4->C14:3), Mitochondrial
   CoA + H2O + NAD+ + 2,7,10,13-Hexadecatetraenoyl Coenzyme A -> acetyl-CoA + H+ + NADH + 5,8,11-Tetradecatrienoyl Coenzyme A  (mitochondria)
   Genes: HADHA and HADHB
   Evidence: PMID 20195903, 20490924

121. Beta Oxidation of Long Chain Fatty Acid, EC 4.2.1.74
   (7Z,10Z,13Z,16Z)-docosatetraenoyl-CoA + CoA + FAD + H2O + NAD+ -> acetyl-CoA + arachidonyl-CoA + FADH2 + H+ + NADH  (mitochondria)
   Genes: ACADM or ACADS

122. Beta Oxidation of Long Chain Fatty Acid, EC 1.3.99.3
   arachidonyl-CoA + 9 CoA + 5 FAD + 9 H2O + 9 NAD+ -> 10 acetyl-CoA + 5 FADH2 + 9 H+ + 9 NADH  (mitochondria)
   Genes: ACADM or ACADS
   Evidence: PMID 2565344, 3035565

123. Beta Oxidation of Long Chain Fatty Acid, EC 4.2.1.74
   (4Z,7Z,10Z,13Z,16Z)-docosapentaenoyl-CoA + CoA + H2O + NAD+ + O2 -> (5Z,8Z,11Z,14Z,17Z)-eicosapentaenoyl-CoA + acetyl-CoA + H+ + H2O2 + NADH  (mitochondria)
   Genes: ACADM or ACADS

124. Beta Oxidation of Fatty Acid, EC 4.2.1.74
   (5Z,8Z,11Z,14Z,17Z)-eicosapentaenoyl-CoA + CoA + H2O + NAD+ -> (6Z,9Z,12Z,15Z)-octadecatetraenoyl-CoA + acetyl-CoA + H+ + NADH  (mitochondria)
   Genes: ACADM or ACADS

125. Beta Oxidation of Long Chain Fatty Acid, EC 4.2.1.74
   (4Z,7Z,10Z,13Z,16Z,19Z)-docosahexaenoyl-CoA + CoA + H2O + NAD+ -> (5Z,8Z,11Z,14Z,17Z)-eicosapentaenoyl-CoA + acetyl-CoA + H+ + NADH  (mitochondria)
   Genes: ACADM or ACADS
   Evidence: PMID 2565344, 3035565

126. Beta Oxidation of Long Chain Fatty Acid, EC 4.2.1.74
   (15Z)-tetracosenoyl-CoA + 3 CoA + 3 H2O + 3 NAD+ + 3 O2 -> 3 acetyl-CoA + 3 H+ + 3 H2O2 + 3 NADH + oleoyl-CoA  (peroxisome)
   Genes: (ACAA1 and HSD17B4 and ACOX1) or (ACAA1 and EHHADH and ACOX1)

127. Acetyl Coenzyme A C-Acyltransferase, EC 2.3.1.16
   3-oxo-all-cis-6,9,12,15,18-tetracosapentaenoyl-CoA + CoA + 2 H+ <-> acetyl-CoA + (7Z,10Z,13Z,16Z)-docosatetraenoyl-CoA  (peroxisome)
   Genes: ACAA1
   Evidence: PMID 11734209

128. Beta Oxidation of Long Chain Fatty Acid, EC 4.2.1.74
   CoA + H2O + NAD+ + O2 + (7Z,10Z,13Z,16Z)-docosatetraenoyl-CoA -> acetyl-CoA + arachidonyl-CoA + H+ + H2O2 + NADH  (peroxisome)
   Genes: (ACAA1 and HSD17B4 and ACOX1) or (ACAA1 and EHHADH and ACOX1)

129. Palmitoyl Coenzyme A:L-Carnitine O-Palmitoyltransferase, EC 2.3.1.21
   arachidonyl-CoA + L-carnitine -> CoA + arachidonyl-carnitine  (peroxisome)
   Genes: CPT1A and CPT2
   Evidence: PMID 1735445, 1988962, 2355017, 6361812, 7892212